AGORA2 Bacillus cereus VD045: Reactions with no subsystem
Organism: Bacillus cereus VD045
30 reactions and 78 genes.

- ADP [cytosol] + 4 proton [extracellular space] + hydrogenphosphate [cytosol] → ATP [cytosol] + Water [cytosol] + 3 proton [cytosol]. ATP synthase (four protons for one ATP) (EC 3.6.3.14), encoded by (IIE_RS00705 or IIE_RS19815 or IIE_RS08495 or IIE_RS23095) and IIE_RS23065 and IIE_RS23075 and unknown gene and IIE_RS23070 and (WP_000847211.1 or IIE_RS23055) and unknown genes and IIE_RS23060.
- 2 proton [cytosol] + 0.5 O2 [cytosol] + Ubiquinol-8 [cytosol] → Water [cytosol] + 2 proton [extracellular space] + Ubiquinone-8 [cytosol]. cytochrome oxidase bd (ubiquinol-8: 2 protons) (EC 1.10.3.14), encoded by 1053225.3.3054_19.peg or 1053225.3.3055_17.peg or 1053225.3.4535.peg or 1053225.3.4536.peg or 1053225.3.88_19.peg or 1053225.3.89_17.peg.
- 4 proton [cytosol] + Menaquinol 7 [cytosol] + 0.5 O2 [cytosol] → Water [cytosol] + 4 proton [extracellular space] + Menaquinone 7 [cytosol]. menaquinol oxidase (7:2 protons) (EC 1.10.3.12), encoded by IIE_RS29580 and IIE_RS29590 and IIE_RS29575 and IIE_RS29585.
- 2 Ferricytochrome c [cytosol] + proton [cytosol] + Menaquinol 7 [cytosol] ⇌ 2 Ferrocytochrome C [cytosol] + 3 proton [extracellular space] + Menaquinone 7 [cytosol]. Cytochrome-c reductase (menaquinol 7: 3 protons) (EC 1.10.2.2), encoded by IIE_RS17195 and IIE_RS17190 and IIE_RS17200.
- 2 Ferrocytochrome C + 2 proton + 0.5 O2 → 2 Ferricytochrome c + Water in the cytosol. cytochrome-c oxidase (2 protons) (EC 1.9.3.1), encoded by IIE_RS05125 or IIE_RS05140 or IIE_RS05130 or IIE_RS05135.
- 2 Ferrocytochrome C [cytosol] + 6 proton [cytosol] + 0.5 O2 [cytosol] → 2 Ferricytochrome c [cytosol] + Water [cytosol] + 4 proton [extracellular space]. cytochrome-c oxidase (H+/e- = 2) (EC 1.9.3.1), encoded by IIE_RS05135 and IIE_RS05130 and IIE_RS05140 and IIE_RS05125.
- Reduced FMN + Isethionic acid + O2 → FMN + glycolaldehyde + Water + proton + Sulfite in the cytosol. FMNH2-dependent monooxygenase (EC 1.14.14.5), encoded by WP_000422246.1 or WP_000608545.1 or IIE_RS25550 or IIE_RS10525.
- Reduced FMN + methanesulfonate + O2 → formaldehyde + FMN + Water + proton + Sulfite in the cytosol. FMNH2-dependent monooxygenase (methanesulfonate) (EC 1.14.14.34, 1.14.14.5, 1.14.14.), encoded by IIE_RS25550 or IIE_RS10525 or WP_000422246.1 or WP_000608545.1.
- ethanesulfonate + Reduced FMN + O2 → Acetaldehyde + FMN + Water + proton + Sulfite in the cytosol. FMNH2-dependent monooxygenase (ethanesulfonate), encoded by IIE_RS10525 or IIE_RS25550 or WP_000608545.1 or WP_000422246.1.
- butanesulfonate + Reduced FMN + O2 → Butanal + FMN + Water + proton + Sulfite in the cytosol. FMNH2-dependent monooxygenase (butanesulfonate) (EC 1.14.14.5), encoded by WP_000422246.1 or WP_000608545.1 or IIE_RS25550 or IIE_RS10525.
- Reduced FMN + hexanesulfonate + O2 → FMN + Water + proton + hexanal + Sulfite in the cytosol. FMN-dependent monooxygenase (hexanesulfonate), encoded by WP_000608545.1 or WP_000422246.1 or IIE_RS10525 or IIE_RS25550.
- Reduced FMN + O2 + sulfoacetate → FMN + glyoxylate + Water + proton + Sulfite in the cytosol. FMNH2-dependent monooxygenase (sulfoacetate), encoded by WP_000422246.1 or WP_000608545.1 or IIE_RS25550 or IIE_RS10525.
- 2 Fe2+ + proton + Nicotinamide adenine dinucleotide ⇌ 2 Fe3+ + Nicotinamide adenine dinucleotide - reduced in the cytosol. Fe2 NAD oxidoreductase, encoded by IIE_RS21940 or IIE_RS14845.
- 0.0079397 10-Formyltetrahydrofolate + 0.0079397 2-Demethylmenaquinone 8 + 0.0079397 5-Methyltetrahydrofolate + 0.0079397 acyl carrier protein + 0.0018061 Peptidoglycan polymer (n subunits) + 0.0079397 Adenosylcobalamin + 0.0018061 Anteisoheptadecanoyllipoteichoic acid (n=24), linked, unsubstituted + 0.0018061 Anteisoheptadecanoyllipoteichoic acid (n=24), linked, N-acetyl-D-glucosamine + 0.0018061 Anteisoheptadecanoyllipoteichoic acid (n=24), linked, D-alanine substituted + 0.0018061 Anteisoheptadecanoyllipoteichoic acid (n=24), linked, glucose substituted + 0.26756 L-alanine + 0.0079397 S-Adenosyl-L-methionine + 0.1934 L-arginine + 0.14833 L-asparagine + 0.14833 L-aspartate + 41.2914 ATP + 0.0079397 calcium(2+) + 0.0079397 Chloride + 0.0085871 cardiolipin (tetraoctadecanoyl, n-C18:0) + 0.0085871 cardiolipin (14-methyl-hexadecanoyl, anteiso-C17) + 0.0085871 cardiolipin (15-methyl-hexadecanoyl, iso-C17) + 0.0079397 Coenzyme A + 0.0079397 Co2+ + 0.026124 CTP + 0.0079397 Cu2+ + 0.056954 L-cysteine + 0.017444 dATP + 0.009434 dCTP + 0.009434 dGTP + DNA replication + 0.017444 dTTP + 0.0079397 Flavin adenine dinucleotide oxidized + 0.0079397 Fe2+ + 0.0079397 Fe3+ + 0.261 L-glutamine + 0.261 L-glutamate + 0.40933 Glycine + 0.0018061 glycerol teichoic acid (n=45), linked, unsubstituted + 0.0018061 glycerol teichoic acid (n=45), linked, D-ala substituted + 0.0018061 glycerol teichoic acid (n=45), linked, glucose substituted + 0.0079397 Reduced glutathione + 0.042403 GTP + 41.257 proton + 0.081948 L-histidine + 0.0018061 Isoheptadecanoyllipoteichoic acid (n=24), linked, unsubstituted + 0.0018061 Isoheptadecanoyllipoteichoic acid (n=24), linked, N-acetyl-D-glucosamine + 0.0018061 Isoheptadecanoyllipoteichoic acid (n=24), linked, D-alanine substituted + 0.0018061 Isoheptadecanoyllipoteichoic acid (n=24), linked, glucose substituted + 0.27043 L-isoleucine + 0.0079397 potassium + 0.34746 L-leucine + 0.3237 L-lysine + 0.1135 L-methionine + 0.0079397 magnesium + 0.0079397 Mn2+ + 0.0079397 Menaquinone 8 + 0.0079397 Nicotinamide adenine dinucleotide + 0.0079397 Nicotinamide adenine dinucleotide phosphate + 0.0085871 phosphatidylethanolamine (dioctadecanoyl, n-C18:0) + 0.0085871 Phosphatidylethanolamine (14-methyl-hexadecanoyl, anteiso-C17) + 0.0085871 Phosphatidylethanolamine (15-methyl-hexadecanoyl, iso-C17) + 0.0085871 Phosphatidylglycerol (dioctadecanoyl, n-C18:0) + 0.0085871 Phosphatidylglycerol (14-methyl-hexadecanoyl, anteiso-C17) + 0.0085871 Phosphatidylglycerol (15-methyl-hexadecanoyl, iso-C17) + 0.17619 L-phenylalanine + 0.0079397 Protoheme + 0.16103 L-proline + Protein biosynthesis + 0.0079397 Putrescine + 0.0079397 Pyridoxal 5-phosphate + 0.0079397 Ubiquinone-8 + 0.0079397 Riboflavin + RNA transcription + 0.21675 L-serine + 0.0079397 Siroheme + 0.0079397 sulfate + 0.0079397 Spermidine + 0.0018061 Stearoyllipoteichoic acid (n=24), linked, unsubstituted + 0.0018061 Stearoyllipoteichoic acid (n=24), linked, N-acetyl-D-glucosamine + 0.0018061 Stearoyllipoteichoic acid (n=24), linked, D-alanine substituted + 0.0018061 Stearoyllipoteichoic acid (n=24), linked, glucose substituted + 0.0018061 minor teichoic acid (acetylgalactosamine glucose phosphate, n=30) + 0.001806 teichuronic acid (GlcA + GalNac, 45 repeating unit) + 0.0079397 5,6,7,8-Tetrahydrofolate + 0.0079397 Thiamine diphosphate + 0.18684 L-threonine + 0.054496 L-tryptophan + 0.11104 L-tyrosine + 0.0018061 Undecaprenyl diphosphate + 0.001806 UDP-D-glucuronate + 0.028225 UTP + 0.30772 L-valine + 0.0079397 Zinc → 0.0072242 Peptidoglycan polymer (n-1 subunits) + 41.257 ADP + 0.0079397 apoprotein + Produced biomass + 0.0079397 Cobinamide + 0.0079397 5,6-Dimethylbenzimidazole + 45.354 Water + 41.2491 hydrogenphosphate + 0.1849 Diphosphate in the cytosol. bio1, no gene assigned.
- proton + Nicotinamide adenine dinucleotide - reduced + Riboflavin → Nicotinamide adenine dinucleotide + Reduced riboflavin in the cytosol. flavin reductase (NAD) (EC 1.5.1.36, 1.5.1.41), encoded by IIE_RS03895.
- Reduced ferredoxin + Nicotinamide adenine dinucleotide phosphate → Oxidized ferredoxin + proton + Nicotinamide adenine dinucleotide phosphate - reduced in the cytosol. frdo (EC 1.18.1.2), encoded by WP_000829784.1 or WP_001078299.1.
- Hydrogen [cytosol] + 2 proton [cytosol] + Ubiquinone-8 [cytosol] → 2 proton [extracellular space] + Ubiquinol-8 [cytosol]. hydrogenase (ubiquinone-8: 2 protons) (EC 1.12.99.6), encoded by unknown genes and (IIE_RS15225 or WP_000448870.1 or IIE_RS00540 or IIE_RS22635 or WP_001286186.1 or WP_000381978.1) and IIE_RS08265 and unknown genes.
- proton + Nicotinamide adenine dinucleotide - reduced + Ubiquinone-8 → Nicotinamide adenine dinucleotide + Ubiquinol-8 in the cytosol. NADH dehydrogenase (ubiquinone-8 ) (EC 1.6.5.3), encoded by (WP_000043202.1 or IIE_RS22030 or IIE_RS21365 or WP_000856612.1 or WP_001110228.1 or IIE_RS18545 or WP_000682071.1 or WP_000215909.1 or IIE_RS21295 or WP_000865431.1 or WP_001167264.1 or WP_000952886.1) or IIE_RS09365.
- 4.5 proton [cytosol] + Nicotinamide adenine dinucleotide - reduced [cytosol] + Ubiquinone-8 [cytosol] → 3.5 proton [extracellular space] + Nicotinamide adenine dinucleotide [cytosol] + Ubiquinol-8 [cytosol]. NADH dehydrogenase (ubiquinone-8 & 3.5 protons) (EC 1.6.5.3), encoded by (WP_001175548.1 or IIE_RS14780) or (IIE_RS22985 and IIE_RS22980 and IIE_RS23035 and IIE_RS23005 and IIE_RS23010 and IIE_RS23015 and unknown gene and IIE_RS23000 and IIE_RS22990 and IIE_RS23030 and unknown genes and IIE_RS22995).
- 2-Demethylmenaquinone 8 [cytosol] + 3.8 proton [cytosol] + Nicotinamide adenine dinucleotide - reduced [cytosol] → 2-Demethylmenaquinol 8 [cytosol] + 2.8 proton [extracellular space] + Nicotinamide adenine dinucleotide [cytosol]. NADH dehydrogenase (demethylmenaquinone-8 & 2.8 protons) (EC 1.6.5.3), encoded by WP_001175548.1 or IIE_RS14780.
- 2-Demethylmenaquinone 8 + proton + Nicotinamide adenine dinucleotide - reduced → 2-Demethylmenaquinol 8 + Nicotinamide adenine dinucleotide in the cytosol. NADH dehydrogenase (demethylmenaquinone-8 & 0 protons) (EC 1.6.5.3), encoded by (WP_000856612.1 or WP_000682071.1 or WP_001110228.1 or IIE_RS18545 or WP_000043202.1 or IIE_RS22030 or IIE_RS21365 or WP_001167264.1 or WP_000865431.1 or WP_000952886.1 or IIE_RS21295 or WP_000215909.1) or IIE_RS09365.
- 2 proton [cytosol] + Nitrate [cytosol] + Ubiquinol-8 [cytosol] → Water [cytosol] + 2 proton [extracellular space] + Nitrite [cytosol] + Ubiquinone-8 [cytosol]. Nitrate reductase (Ubiquinol-8) (EC 1.7.99.4), encoded by 1053225.3.2870_3.peg or 1053225.3.2871_4.peg or 1053225.3.2872_2.peg or 1053225.3.2873_1.peg.
- 5 proton + 3 Nicotinamide adenine dinucleotide - reduced + Nitrite → 2 Water + 3 Nicotinamide adenine dinucleotide + Ammonium in the cytosol. nitrite Reductase (NADH) (EC 1.7.1.15), encoded by 1053225.3.2856_49.peg.
- 5 proton + 3 Nicotinamide adenine dinucleotide phosphate - reduced + Nitrite → 2 Water + 3 Nicotinamide adenine dinucleotide phosphate + Ammonium in the cytosol. Nitrite reductase (NADP) (EC 1.7.1.4), encoded by 1053225.3.2856_49.peg.
- Glycerol 3-phosphate + Chinone ⇌ Dihydroxyacetone phosphate + Hydroquinone in the cytosol. sn-glycerol 3-phosphate:quinone oxidoreductase, encoded by WP_000672835.1.
- 4 proton [cytosol] + Menaquinol 8 [cytosol] + 0.5 O2 [cytosol] → Water [cytosol] + 4 proton [extracellular space] + Menaquinone 8 [cytosol]. Cytochrome oxidase, proton pump (Menaquinol) (EC 1.10.3.12), encoded by 1053225.3.1013_5.peg or 1053225.3.1014_6.peg or 1053225.3.1015_7.peg or 1053225.3.1016_8.peg.
- proton + Menaquinone 8 + Nicotinamide adenine dinucleotide - reduced → Menaquinol 8 + Nicotinamide adenine dinucleotide in the cytosol. NADH dehydrogenase (menaquinone-8 & 0 protons) (EC 1.6.5.3), encoded by (WP_000682071.1 or IIE_RS18545 or WP_001110228.1 or WP_000856612.1 or IIE_RS21365 or IIE_RS22030 or WP_000043202.1 or WP_001167264.1 or WP_000865431.1 or WP_000952886.1 or IIE_RS21295 or WP_000215909.1) or IIE_RS09365.
- 2 proton [cytosol] + Menaquinol 8 [cytosol] + 0.5 O2 [cytosol] → Water [cytosol] + 2 proton [extracellular space] + Menaquinone 8 [cytosol]. cytochrome oxidase bd (menaquinol-8: 2 protons) (EC 1.10.3.12), encoded by 1053225.3.3054_19.peg or 1053225.3.3055_17.peg or 1053225.3.4535.peg or 1053225.3.4536.peg or 1053225.3.88_19.peg or 1053225.3.89_17.peg.
- 3 proton [cytosol] + Menaquinone 8 [cytosol] + Nicotinamide adenine dinucleotide - reduced [cytosol] → 2 proton [extracellular space] + Menaquinol 8 [cytosol] + Nicotinamide adenine dinucleotide [cytosol]. NADH dehydrogenase (menaquinone-8 & 2 protons) (EC 1.6.5.3), encoded by IIE_RS14780 or WP_001175548.1.
- 2 proton [cytosol] + Menaquinol 8 [cytosol] + Nitrate [cytosol] → Water [cytosol] + 2 proton [extracellular space] + Menaquinone 8 [cytosol] + Nitrite [cytosol]. Nitrate reductase (Menaquinol-8) (EC 1.7.99.4), encoded by 1053225.3.2870_3.peg or 1053225.3.2871_4.peg or 1053225.3.2872_2.peg or 1053225.3.2873_1.peg.